superpathway of cholesterol degradation I (cholesterol oxidase) in Cupriavidus necator
Subsystem of Cupriavidus_necator_Comp2GPR (vttresearch/Comp2GPR), a genome-scale metabolic model of Cupriavidus necator. It holds 5 reactions and 16 genes.
The model file names no subsystems; reactions are grouped by the subsystem or pathway that their identifiers have in BiGG, VMH, KEGG or MetaCyc, so a group may be only a fragment of its pathway.

1. RXN-12746, EC 6.2.1.41
   3-[(3aS,4S,7aS)-7a-methyl-1,5-dioxo-octahydro-1H-inden-4-yl]propanoate + ATP + CoA => diphosphate + AMP + 3-[(3aS,4S,7aS)-7a-methyl-1,5-dioxo-octahydro-1H-inden-4-yl]propanoyl-CoA  (cytosol)
   Genes: h16_A1197 or h16_A1230 or h16_A2018 or h16_A0866 or h16_A0871 or h16_B0358 or h16_A2807 or h16_A1700 or h16_B0404 or h16_A0839 or h16_A2252

2. RXN-12702, EC 6.2.1.42
   CoA + (25S)-3-oxocholest-4-en-26-oate + ATP => diphosphate + AMP + (25S)-3-oxocholest-4-en-26-oyl-CoA  (cytosol)
   Genes: h16_A1197 or h16_A1230 or h16_A2018 or h16_A0866 or h16_A0871 or h16_B0358 or h16_A2807 or h16_A1700 or h16_B0404 or h16_A0839 or h16_A2252

3. RXN-12750, EC 1.1.1.35
   3-[(3aS,4S,5R,7aS)-5-hydroxy-7a-methyl-1-oxo-octahydro-1H-inden-4-yl]-3-hydroxypropanoyl-CoA + NAD+ <=> H+ + NADH + 3-[(3aS,4S,5R,7aS)-5-hydroxy-7a-methyl-1-oxo-octahydro-1H-inden-4-yl]-3-oxopropanoyl-CoA  (cytosol)
   Genes: h16_A0602 or abmB or h16_B0388 or h16_B1652

4. RXN-12694, EC 5.3.3.1
   cholest-5-en-3-one <=> cholest-4-en-3-one  (cytosol)
   Genes: h16_B0602

5. RXN-12705, EC 1.1.1.35
   24-hydroxy-3-oxocholest-4-en-26-oyl-CoA + NAD+ => H+ + NADH + 3,24-dioxocholest-4-en-26-oyl-CoA  (cytosol)
   Genes: h16_A0602 or abmB or h16_B0388 or h16_B1652

Genes: h16_A1197, h16_A1230, h16_A2018, h16_A0866, h16_A0871, h16_B0358, h16_A2807, h16_A1700, h16_B0404, h16_A0839, h16_A2252, h16_A0602, abmB, h16_B0388, h16_B1652, h16_B0602